# Biosynthesis of secondary metabolites - Rippkaea orientalis PCC 8802 (part 3 of 3)
KEGG pathway cyh01110
Organism: Rippkaea orientalis PCC 8802 (Prokaryotes > Bacteria > Cyanobacteriota > Rippkaea)
Projected from a reference pathway through KEGG orthologs, so not all of it need apply to this organism.

Further reactions:
L-Homocysteine <=> L-Methionine. 5-Methyltetrahydrofolate + L-Homocysteine <=> Tetrahydrofolate + L-Methionine (R00946, EC 2.1.1.13). Catalysed by 5-methyltetrahydrofolate--homocysteine methyltransferase: Cyan8802_3611.
2-(2'-Methylthio)ethylmalic acid <=> 3-(2'-Methylthio)ethylmalic acid (R08620, EC 4.2.1.170). Catalysed by 3-isopropylmalate/(R)-2-methylmalate dehydratase large subunit: Cyan8802_0214.
2-Oxo-5-methylthiopentanoic acid <=> Homomethionine. 2-Oxo-5-methylthiopentanoic acid + L-Amino acid <=> Homomethionine + 2-Oxo acid (R08622, EC 2.6.1.-). Catalysed by branched-chain amino acid aminotransferase: Cyan8802_3298.
2-Phospho-D-glycerate <=> Phosphoenolpyruvate. 2-Phospho-D-glycerate <=> Phosphoenolpyruvate + H2O (R00658, EC 4.2.1.11). Catalysed by enolase 1/2/3: Cyan8802_1705.
2-Phospho-D-glycerate <=> 3-Phospho-D-glycerate (R01518, EC 5.4.2.12). Catalysed by 2,3-bisphosphoglycerate-independent phosphoglycerate mutase: Cyan8802_2315.
Ammonia <=> Carbamoyl phosphate. ATP + Ammonia + HCO3- <=> ADP + Carbamoyl phosphate + H2O (R00150, EC 2.7.2.2). Catalysed by carbamate kinase: Cyan8802_2409.
Ammonia <=> L-Glutamine. L-Glutamine + H2O <=> L-Glutamate + Ammonia (R00256, EC 3.5.1.2, 6.3.5.5). Catalysed by glutaminase: Cyan8802_1461, Cyan8802_2670; carbamoyl-phosphate synthase large subunit: Cyan8802_0645; carbamoyl-phosphate synthase small subunit: Cyan8802_0390; phosphoribosylformylglycinamidine synthase subunit PurQ / glutaminase: Cyan8802_4176.
L-Proline <=> (S)-1-Pyrroline-5-carboxylate. L-Proline + NAD+ <=> (S)-1-Pyrroline-5-carboxylate + NADH + H+ (R01248, EC 1.5.1.2). Catalysed by pyrroline-5-carboxylate reductase: Cyan8802_1715.
L-Proline <=> (S)-1-Pyrroline-5-carboxylate. L-Proline + NADP+ <=> (S)-1-Pyrroline-5-carboxylate + NADPH + H+ (R01251, EC 1.5.1.2). Catalysed by pyrroline-5-carboxylate reductase: Cyan8802_1715.
L-Proline <=> (S)-1-Pyrroline-5-carboxylate. L-Proline + Quinone <=> (S)-1-Pyrroline-5-carboxylate + Hydroquinone (R01253, EC 1.5.5.2). Catalysed by RHH-type transcriptional regulator, proline utilization regulon repressor / proline dehydrogenase / delta 1-pyrroline-5-carboxylate dehydrogenase: Cyan8802_0114.
ATP + Glycerol <=> ADP + sn-Glycerol 3-phosphate (R00847, EC 2.7.1.30). Catalysed by glycerol kinase: Cyan8802_1215.
Links D-Glyceraldehyde and D-Glycerate. D-Glyceraldehyde + NAD+ + H2O <=> D-Glycerate + NADH + H+ (R01752, EC 1.2.1.3). Catalysed by aldehyde dehydrogenase (NAD+): Cyan8802_0334, Cyan8802_1556.
Links Triacylglycerol and 1,2-Diacyl-sn-glycerol. Triacylglycerol + H2O <=> 1,2-Diacyl-sn-glycerol + Fatty acid (R02250, EC 3.1.1.3). Catalysed by triacylglycerol lipase: Cyan8802_2431, Cyan8802_3948.
Phosphatidate <=> CDP-diacylglycerol. CTP + Phosphatidate <=> Diphosphate + CDP-diacylglycerol (R01799, EC 2.7.7.41). Catalysed by phosphatidate cytidylyltransferase: Cyan8802_2286.
Phosphatidate <=> 1-Acyl-sn-glycerol 3-phosphate. Phosphatidate + CoA <=> 1-Acyl-sn-glycerol 3-phosphate + Acyl-CoA (R02241, EC 2.3.1.51). Catalysed by 1-acyl-sn-glycerol-3-phosphate acyltransferase: Cyan8802_1303.
1,2-Diacyl-sn-glycerol <=> Phosphatidate. ATP + 1,2-Diacyl-sn-glycerol <=> ADP + Phosphatidate (R02240, EC 2.7.1.107). Catalysed by diacylglycerol kinase (ATP): Cyan8802_2325.
Links Triacylglycerol and 1,2-Diacyl-sn-glycerol. Triacylglycerol + CoA <=> 1,2-Diacyl-sn-glycerol + Acyl-CoA (R02251, EC 2.3.1.20). Catalysed by diacylglycerol/phytol O-acyltransferase: Cyan8802_0999.
ADP <=> ATP. ATP + NDP <=> ADP + Nucleoside triphosphate (R00331, EC 2.7.4.6). Catalysed by nucleoside-diphosphate kinase: Cyan8802_2250.
L-Glutamate 5-semialdehyde <=> L-Glutamyl 5-phosphate. L-Glutamate 5-semialdehyde + Orthophosphate + NADP+ <=> L-Glutamyl 5-phosphate + NADPH + H+ (R03313, EC 1.2.1.41). Catalysed by glutamate-5-semialdehyde dehydrogenase: Cyan8802_1790, Cyan8802_2048.
N-Acetyl-L-glutamate 5-semialdehyde <=> N-Acetyl-L-glutamate 5-phosphate. N-Acetyl-L-glutamate 5-semialdehyde + Orthophosphate + NADP+ <=> N-Acetyl-L-glutamate 5-phosphate + NADPH + H+ (R03443, EC 1.2.1.38). Catalysed by N-acetyl-gamma-glutamyl-phosphate reductase: Cyan8802_1973.
S-Adenosylmethioninamine + Putrescine <=> Spermidine. S-Adenosylmethioninamine + Putrescine <=> 5'-Methylthioadenosine + Spermidine (R01920, EC 2.5.1.16). Catalysed by spermidine synthase: Cyan8802_2046.
L-Ornithine <=> L-Proline. L-Ornithine <=> L-Proline + Ammonia (R00671, EC 4.3.1.12). Catalysed by arginine dihydrolase / ornithine cyclodeaminase: Cyan8802_3360.
sn-Glycerol 3-phosphate <=> Glycerone phosphate. sn-Glycerol 3-phosphate + NAD+ <=> Glycerone phosphate + NADH + H+ (R00842, EC 1.1.1.94). Catalysed by glycerol-3-phosphate dehydrogenase (NAD(P)+): Cyan8802_4177.
sn-Glycerol 3-phosphate <=> Glycerone phosphate. sn-Glycerol 3-phosphate + NADP+ <=> Glycerone phosphate + NADPH + H+ (R00844, EC 1.1.1.94). Catalysed by glycerol-3-phosphate dehydrogenase (NAD(P)+): Cyan8802_4177.
sn-Glycerol 3-phosphate <=> 1-Acyl-sn-glycerol 3-phosphate. Acyl phosphate + sn-Glycerol 3-phosphate <=> 1-Acyl-sn-glycerol 3-phosphate + Orthophosphate (R12241, EC 2.3.1.275). Catalysed by acyl phosphate:glycerol-3-phosphate acyltransferase: Cyan8802_3272.
D-Ribulose 5-phosphate <=> D-Xylulose 5-phosphate (R01529, EC 5.1.3.1). Catalysed by ribulose-phosphate 3-epimerase: Cyan8802_1646.
3-Methoxy-4-hydroxy-5-polyprenylbenzoate <=> 2-Polyprenyl-6-methoxyphenol. 3-Methoxy-4-hydroxy-5-polyprenylbenzoate <=> 2-Polyprenyl-6-methoxyphenol + CO2 (R08772, EC 4.1.1.130). Catalysed by 4-hydroxy-3-methoxy-5-polyprenylbenzoate decarboxylase: Cyan8802_0056, Cyan8802_0855.
2-Polyprenyl-6-methoxyphenol <=> 2-Polyprenyl-6-methoxy-1,4-benzoquinone. 2-Polyprenyl-6-methoxyphenol + Oxygen <=> 2-Polyprenyl-6-methoxy-1,4-benzoquinone + H2O (R08773, EC 1.14.13.-). Catalysed by 2-octaprenyl-6-methoxyphenol hydroxylase: Cyan8802_1532.
D-Fructose 6-phosphate <=> D-Fructose 1,6-bisphosphate. ATP + D-Fructose 6-phosphate <=> ADP + D-Fructose 1,6-bisphosphate (R00756, EC 2.7.1.11). Catalysed by ATP-dependent phosphofructokinase / diphosphate-dependent phosphofructokinase: Cyan8802_0186, Cyan8802_3979.
D-Fructose 1,6-bisphosphate <=> Glycerone phosphate + D-Glyceraldehyde 3-phosphate (R01068, EC 4.1.2.13). Catalysed by fructose-bisphosphate aldolase, class II: Cyan8802_0994.
D-Glyceraldehyde 3-phosphate <=> Glycerone phosphate (R01015, EC 5.3.1.1). Catalysed by triosephosphate isomerase (TIM): Cyan8802_2499.
D-Glyceraldehyde 3-phosphate <=> 3-Phospho-D-glyceroyl phosphate. D-Glyceraldehyde 3-phosphate + Orthophosphate + NAD+ <=> 3-Phospho-D-glyceroyl phosphate + NADH + H+ (R01061, EC 1.2.1.12, 1.2.1.59). Catalysed by glyceraldehyde 3-phosphate dehydrogenase (phosphorylating): Cyan8802_1697; glyceraldehyde-3-phosphate dehydrogenase (NAD(P)+) (phosphorylating): Cyan8802_3549.
D-Glyceraldehyde 3-phosphate <=> 3-Phospho-D-glyceroyl phosphate. D-Glyceraldehyde 3-phosphate + Orthophosphate + NADP+ <=> 3-Phospho-D-glyceroyl phosphate + NADPH + H+ (R01063, EC 1.2.1.59). Catalysed by glyceraldehyde-3-phosphate dehydrogenase (NAD(P)+) (phosphorylating): Cyan8802_3549.
D-Glyceraldehyde 3-phosphate + D-Fructose 6-phosphate <=> D-Erythrose 4-phosphate + D-Xylulose 5-phosphate. D-Fructose 6-phosphate + D-Glyceraldehyde 3-phosphate <=> D-Erythrose 4-phosphate + D-Xylulose 5-phosphate (R01067, EC 2.2.1.1). Catalysed by transketolase: Cyan8802_0870.
D-Glyceraldehyde 3-phosphate + Sedoheptulose 7-phosphate <=> D-Xylulose 5-phosphate + D-Ribose 5-phosphate. Sedoheptulose 7-phosphate + D-Glyceraldehyde 3-phosphate <=> D-Ribose 5-phosphate + D-Xylulose 5-phosphate (R01641, EC 2.2.1.1). Catalysed by transketolase: Cyan8802_0870.
D-Ribose 5-phosphate <=> 5-Phospho-alpha-D-ribose 1-diphosphate. ATP + D-Ribose 5-phosphate <=> AMP + 5-Phospho-alpha-D-ribose 1-diphosphate (R01049, EC 2.7.6.1). Catalysed by ribose-phosphate pyrophosphokinase: Cyan8802_3218, Cyan8802_3427.
D-Ribose 5-phosphate <=> D-Ribulose 5-phosphate (R01056, EC 5.3.1.6). Catalysed by ribose 5-phosphate isomerase A: Cyan8802_4323.
D-Glyceraldehyde 3-phosphate + Sedoheptulose 7-phosphate <=> D-Erythrose 4-phosphate + D-Fructose 6-phosphate. Sedoheptulose 7-phosphate + D-Glyceraldehyde 3-phosphate <=> D-Erythrose 4-phosphate + D-Fructose 6-phosphate (R08575, EC 2.2.1.2). Catalysed by transaldolase: Cyan8802_2163.
D-Fructose 6-phosphate <=> D-Fructose 1,6-bisphosphate. D-Fructose 1,6-bisphosphate + H2O <=> D-Fructose 6-phosphate + Orthophosphate (R00762, EC 3.1.3.11). Catalysed by fructose-1,6-bisphosphatase I: Cyan8802_0441; fructose-1,6-bisphosphatase II / sedoheptulose-1,7-bisphosphatase: Cyan8802_2468.
D-Fructose 6-phosphate <=> D-Fructose 1,6-bisphosphate. Diphosphate + D-Fructose 6-phosphate <=> Orthophosphate + D-Fructose 1,6-bisphosphate (R00764, EC 2.7.1.90). Catalysed by ATP-dependent phosphofructokinase / diphosphate-dependent phosphofructokinase: Cyan8802_0186, Cyan8802_3979.
2-Oxoadipate <=> Glutaryl-CoA. 2-Oxoadipate + CoA + NAD+ <=> Glutaryl-CoA + CO2 + NADH + H+ (R01933, EC 1.2.1.-). Catalysed by dihydrolipoyl dehydrogenase: Cyan8802_3968.
Indole <=> L-Tryptophan. L-Serine + Indole <=> L-Tryptophan + H2O (R00674, EC 4.2.1.20). Catalysed by tryptophan synthase alpha chain: Cyan8802_1518; tryptophan synthase beta chain: Cyan8802_1776.
S-Adenosyl-L-methionine <=> S-Adenosylmethioninamine. S-Adenosyl-L-methionine + H+ <=> S-Adenosylmethioninamine + CO2 (R00178, EC 4.1.1.50). Catalysed by S-adenosylmethionine decarboxylase: Cyan8802_1030.
L-Arginine <=> Agmatine. L-Arginine <=> Agmatine + CO2 (R00566, EC 4.1.1.19). Catalysed by arginine decarboxylase: Cyan8802_1677.
Isocitrate <=> Oxalosuccinate. Isocitrate + NADP+ <=> Oxalosuccinate + NADPH + H+ (R01899, EC 1.1.1.42). Catalysed by isocitrate dehydrogenase: Cyan8802_4014.
Oxalosuccinate <=> 2-Oxoglutarate. Oxalosuccinate <=> 2-Oxoglutarate + CO2 (R00268, EC 1.1.1.42). Catalysed by isocitrate dehydrogenase: Cyan8802_4014.
(S)-Malate <=> Fumarate. (S)-Malate <=> Fumarate + H2O (R01082, EC 4.2.1.2). Catalysed by fumarate hydratase, class II: Cyan8802_2918.
D-Glucose 1-phosphate <=> alpha-D-Glucose 6-phosphate (R00959, EC 5.4.2.2). Catalysed by phosphoglucomutase: Cyan8802_2833.
alpha-D-Glucose 6-phosphate <=> beta-D-Glucose 6-phosphate (R02739, EC 5.3.1.9). Catalysed by glucose-6-phosphate isomerase: Cyan8802_0452.
beta-D-Glucose 6-phosphate <=> D-Glucono-1,5-lactone 6-phosphate. beta-D-Glucose 6-phosphate + NADP+ <=> D-Glucono-1,5-lactone 6-phosphate + NADPH + H+ (R02736, EC 1.1.1.363, 1.1.1.49). Catalysed by glucose-6-phosphate 1-dehydrogenase: Cyan8802_3858.
D-Glucono-1,5-lactone 6-phosphate <=> 6-Phospho-D-gluconate. D-Glucono-1,5-lactone 6-phosphate + H2O <=> 6-Phospho-D-gluconate (R02035, EC 3.1.1.31). Catalysed by 6-phosphogluconolactonase: Cyan8802_1481.
6-Phospho-D-gluconate <=> D-Ribulose 5-phosphate. 6-Phospho-D-gluconate + NADP+ <=> D-Ribulose 5-phosphate + CO2 + NADPH + H+ (R01528, EC 1.1.1.44). Catalysed by 6-phosphogluconate dehydrogenase: Cyan8802_2309.
6-Phospho-D-gluconate <=> D-Ribulose 5-phosphate. 6-Phospho-D-gluconate + NAD+ <=> D-Ribulose 5-phosphate + CO2 + NADH + H+ (R10221, EC 1.1.1.343). Catalysed by 6-phosphogluconate dehydrogenase: Cyan8802_2309.
beta-D-Glucose 6-phosphate <=> D-Glucono-1,5-lactone 6-phosphate. beta-D-Glucose 6-phosphate + NAD+ <=> D-Glucono-1,5-lactone 6-phosphate + NADH + H+ (R10907, EC 1.1.1.363). Catalysed by glucose-6-phosphate 1-dehydrogenase: Cyan8802_3858.
alpha-D-Glucose 6-phosphate <=> beta-D-Fructose 6-phosphate (R02740, EC 5.3.1.9). Catalysed by glucose-6-phosphate isomerase: Cyan8802_0452.
alpha-D-Glucose 6-phosphate <=> D-Fructose 6-phosphate (R13199, EC 5.3.1.9). Catalysed by glucose-6-phosphate isomerase: Cyan8802_0452.
D-Glucose 1-phosphate <=> D-Glucose 6-phosphate (R08639, EC 5.4.2.2). Catalysed by phosphoglucomutase: Cyan8802_2833.
D-Glucose 6-phosphate <=> D-Glucose. ATP + D-Glucose <=> ADP + D-Glucose 6-phosphate (R00299, EC 2.7.1.2). Catalysed by glucokinase: Cyan8802_3364; glucokinase: Cyan8802_3703.
D-Gluconic acid <=> 6-Phospho-D-gluconate. ATP + D-Gluconic acid <=> ADP + 6-Phospho-D-gluconate (R01737, EC 2.7.1.12). Catalysed by gluconokinase: Cyan8802_3529.
D-Glucose 6-phosphate <=> D-Fructose 6-phosphate (R00771, EC 5.3.1.9). Catalysed by glucose-6-phosphate isomerase: Cyan8802_0452.
1D-myo-Inositol 3-phosphate <=> myo-Inositol. 1D-myo-Inositol 3-phosphate + H2O <=> myo-Inositol + Orthophosphate (R01187, EC 3.1.3.25). Catalysed by myo-inositol-1(or 4)-monophosphatase: Cyan8802_0555, Cyan8802_4037.
Starch <=> D-Glucose 1-phosphate. Starch + Orthophosphate <=> Amylose + D-Glucose 1-phosphate (R02111, EC 2.4.1.1). Catalysed by glycogen phosphorylase: Cyan8802_2385, Cyan8802_2722; 4-alpha-glucanotransferase: Cyan8802_1708.
Starch <=> Maltose + Dextrin. Starch <=> Dextrin + Maltose (R02112, EC 3.2.1.1, 3.2.1.133). Catalysed by alpha-amylase: Cyan8802_2654, Cyan8802_3374; cyclomaltodextrinase / maltogenic alpha-amylase / neopullulanase: Cyan8802_1971.
Maltodextrin <=> Maltose. Maltodextrin + H2O <=> Maltose (R11262, EC 3.2.1.1, 3.2.1.133). Catalysed by alpha-amylase: Cyan8802_2654, Cyan8802_3374; cyclomaltodextrinase / maltogenic alpha-amylase / neopullulanase: Cyan8802_1971.
alpha,alpha-Trehalose <=> D-Glucose. alpha,alpha-Trehalose + H2O <=> 2 D-Glucose (R00010, EC 3.2.1.28). Catalysed by alpha,alpha-trehalase: Cyan8802_1430.
Succinate <=> Succinyl-CoA. ATP + Succinate + CoA <=> ADP + Orthophosphate + Succinyl-CoA (R00405, EC 6.2.1.5). Catalysed by succinyl-CoA synthetase alpha subunit: Cyan8802_1216; succinyl-CoA synthetase beta subunit: Cyan8802_0543.
Succinate <=> Fumarate. Quinone + Succinate <=> Hydroquinone + Fumarate (R02164, EC 1.3.5.1). Catalysed by succinate dehydrogenase flavoprotein subunit: Cyan8802_1882; succinate dehydrogenase iron-sulfur subunit: Cyan8802_0404; succinate dehydrogenase cytochrome b subunit: Cyan8802_3151.
gamma-Carotene <=> Chlorobactene. gamma-Carotene + 2 Acceptor <=> Chlorobactene + 2 Reduced acceptor (R07541, EC 1.3.99.39). Catalysed by carotenoid phi-ring synthase / carotenoid chi-ring synthase: Cyan8802_0534.
(2'S)-Deoxymyxol 2'-alpha-L-fucoside <=> (3R,2'S)-Myxol 2'-alpha-L-fucoside (R07556, EC 1.14.13.-). Catalysed by beta-carotene hydroxylase: Cyan8802_1650.
Geranyl diphosphate <=> all-trans-Nonaprenyl diphosphate. Geranyl diphosphate + 7 Isopentenyl diphosphate <=> all-trans-Nonaprenyl diphosphate + 7 Diphosphate (R09250, EC 2.5.1.84). Catalysed by all-trans-nonaprenyl-diphosphate synthase: Cyan8802_0383.
Links Echinenone and 3'-Hydroxyechinenone. Echinenone + 2 Reduced ferredoxin + H+ + Oxygen <=> 3'-Hydroxyechinenone + 2 Oxidized ferredoxin + H2O (R07561, EC 1.14.13.-). Catalysed by beta-carotene hydroxylase: Cyan8802_1650.
Penicillin <=> Penicilloic acid. Penicillin + H2O <=> Penicilloic acid (R06363, EC 3.5.2.6). Catalysed by beta-lactamase class A: Cyan8802_1634.
Fe-coproporphyrin III <=> Coproporphyrin III. Fe-coproporphyrin III + 2 H+ <=> Coproporphyrin III + Fe2+ (R11329, EC 4.99.1.9). Catalysed by protoporphyrin/coproporphyrin ferrochelatase: Cyan8802_0327, Cyan8802_1758.
Aminofructose 6-phosphate <=> Iminoerythrose 4-phosphate. Aminofructose 6-phosphate + D-Ribose 5-phosphate <=> Iminoerythrose 4-phosphate + Sedoheptulose 7-phosphate (R06590, EC 2.2.1.1). Catalysed by transketolase: Cyan8802_0870.
AMP <=> ADP. ATP + AMP <=> 2 ADP (R00127, EC 2.7.4.3). Catalysed by adenylate kinase: Cyan8802_0230.
IMP <=> 1-(5'-Phosphoribosyl)-5-formamido-4-imidazolecarboxamide. IMP + H2O <=> 1-(5'-Phosphoribosyl)-5-formamido-4-imidazolecarboxamide (R01127, EC 3.5.4.10). Catalysed by phosphoribosylaminoimidazolecarboxamide formyltransferase / IMP cyclohydrolase: Cyan8802_1344.
IMP <=> Xanthosine 5'-phosphate. IMP + NAD+ + H2O <=> Xanthosine 5'-phosphate + NADH + H+ (R01130, EC 1.1.1.205). Catalysed by IMP dehydrogenase: Cyan8802_0372.
Xanthosine 5'-phosphate <=> Xanthosine. Xanthosine 5'-phosphate + H2O <=> Xanthosine + Orthophosphate (R02719, EC 3.1.3.5). Catalysed by 5'/3'-nucleotidase: Cyan8802_2176, Cyan8802_2475; 5'-nucleotidase / UDP-sugar diphosphatase: Cyan8802_0854.
L-Asparagine <=> L-Aspartate. L-Asparagine + H2O <=> L-Aspartate + Ammonia (R00485, EC 3.5.1.1). Catalysed by L-asparaginase: Cyan8802_3000; L-asparaginase / beta-aspartyl-peptidase: Cyan8802_2524.
Sulfate <=> Adenylyl sulfate. ATP + Sulfate <=> Diphosphate + Adenylyl sulfate (R00529, EC 2.7.7.4). Catalysed by sulfate adenylyltransferase: Cyan8802_0573.
Ethanol <=> Acetaldehyde. Ethanol + NADP+ <=> Acetaldehyde + NADPH + H+ (R00746, EC 1.1.1.2). Catalysed by alcohol/geraniol dehydrogenase (NADP+): Cyan8802_1475.
Ethanol <=> Acetaldehyde. Ethanol + NAD+ <=> Acetaldehyde + NADH + H+ (R00754, EC 1.1.1.1). Catalysed by S-(hydroxymethyl)glutathione dehydrogenase / alcohol dehydrogenase: Cyan8802_2527.
5-Phosphoribosylamine <=> 5-Phospho-alpha-D-ribose 1-diphosphate. 5-Phosphoribosylamine + Diphosphate + L-Glutamate <=> L-Glutamine + 5-Phospho-alpha-D-ribose 1-diphosphate + H2O (R01072, EC 2.4.2.14). Catalysed by amidophosphoribosyltransferase: Cyan8802_4217.
L-Leucine <=> 4-Methyl-2-oxopentanoate. L-Leucine + 2-Oxoglutarate <=> 4-Methyl-2-oxopentanoate + L-Glutamate (R01090, EC 2.6.1.42). Catalysed by branched-chain amino acid aminotransferase: Cyan8802_3298.
beta-D-Glucose <=> beta-D-Glucose 6-phosphate. ATP + beta-D-Glucose <=> ADP + beta-D-Glucose 6-phosphate (R01600, EC 2.7.1.2). Catalysed by glucokinase: Cyan8802_3364; glucokinase: Cyan8802_3703.
alpha-D-Glucose <=> alpha-D-Glucose 6-phosphate. ATP + alpha-D-Glucose <=> ADP + alpha-D-Glucose 6-phosphate (R01786, EC 2.7.1.2). Catalysed by glucokinase: Cyan8802_3364; glucokinase: Cyan8802_3703.
N-Acetylornithine <=> N-Acetyl-L-glutamate 5-semialdehyde. N-Acetylornithine + 2-Oxoglutarate <=> N-Acetyl-L-glutamate 5-semialdehyde + L-Glutamate (R02283, EC 2.6.1.11). Catalysed by acetylornithine/N-succinyldiaminopimelate aminotransferase: Cyan8802_2013.
Bilirubin <=> Biliverdin. Bilirubin + NAD+ <=> Biliverdin + NADH + H+ (R02391, EC 1.3.1.24). Catalysed by biliverdin reductase: Cyan8802_1233.
Bilirubin <=> Biliverdin. Bilirubin + NADP+ <=> Biliverdin + NADPH + H+ (R02393, EC 1.3.1.24). Catalysed by biliverdin reductase: Cyan8802_1233.
Prunasin <=> Mandelonitrile. Prunasin + H2O <=> Mandelonitrile + D-Glucose (R02558, EC 3.2.1.21). Catalysed by beta-glucosidase: Cyan8802_1248.
Prunasin <=> Amygdalin. Prunasin + D-Glucose <=> Amygdalin + H2O (R02985, EC 3.2.1.21). Catalysed by beta-glucosidase: Cyan8802_1248.
5-Phosphoribosylamine <=> 5'-Phosphoribosylglycinamide. ATP + 5-Phosphoribosylamine + Glycine <=> ADP + Orthophosphate + 5'-Phosphoribosylglycinamide (R04144, EC 6.3.4.13). Catalysed by phosphoribosylamine---glycine ligase: Cyan8802_4039.
5'-Phosphoribosylglycinamide <=> 5'-Phosphoribosyl-N-formylglycinamide. 10-Formyltetrahydrofolate + 5'-Phosphoribosylglycinamide <=> Tetrahydrofolate + 5'-Phosphoribosyl-N-formylglycinamide (R04325, EC 2.1.2.2). Catalysed by phosphoribosylglycinamide formyltransferase 1: Cyan8802_1129.
5'-Phosphoribosyl-N-formylglycinamide <=> 2-(Formamido)-N1-(5'-phosphoribosyl)acetamidine. ATP + 5'-Phosphoribosyl-N-formylglycinamide + L-Glutamine + H2O <=> ADP + Orthophosphate + 2-(Formamido)-N1-(5'-phosphoribosyl)acetamidine + L-Glutamate (R04463, EC 6.3.5.3). Catalysed by phosphoribosylformylglycinamidine synthase subunit PurS: Cyan8802_4175; phosphoribosylformylglycinamidine synthase subunit PurQ / glutaminase: Cyan8802_4176; phosphoribosylformylglycinamidine synthase subunit PurL: Cyan8802_3742.
2-(Formamido)-N1-(5'-phosphoribosyl)acetamidine <=> Aminoimidazole ribotide. ATP + 2-(Formamido)-N1-(5'-phosphoribosyl)acetamidine <=> ADP + Orthophosphate + Aminoimidazole ribotide (R04208, EC 6.3.3.1). Catalysed by phosphoribosylformylglycinamidine cyclo-ligase: Cyan8802_2617.
Aminoimidazole ribotide <=> 5-Carboxyamino-1-(5-phospho-D-ribosyl)imidazole. ATP + Aminoimidazole ribotide + HCO3- <=> ADP + Orthophosphate + 5-Carboxyamino-1-(5-phospho-D-ribosyl)imidazole (R07404, EC 6.3.4.18). Catalysed by 5-(carboxyamino)imidazole ribonucleotide synthase: Cyan8802_0591.
5-Carboxyamino-1-(5-phospho-D-ribosyl)imidazole <=> 1-(5-Phospho-D-ribosyl)-5-amino-4-imidazolecarboxylate (R07405, EC 5.4.99.18). Catalysed by 5-(carboxyamino)imidazole ribonucleotide mutase: Cyan8802_2954.
1-(5-Phospho-D-ribosyl)-5-amino-4-imidazolecarboxylate <=> 1-(5'-Phosphoribosyl)-5-amino-4-(N-succinocarboxamide)-imidazole. ATP + 1-(5-Phospho-D-ribosyl)-5-amino-4-imidazolecarboxylate + L-Aspartate <=> ADP + Orthophosphate + 1-(5'-Phosphoribosyl)-5-amino-4-(N-succinocarboxamide)-imidazole (R04591, EC 6.3.2.6). Catalysed by phosphoribosylaminoimidazole-succinocarboxamide synthase: Cyan8802_0363.
1-(5'-Phosphoribosyl)-5-amino-4-(N-succinocarboxamide)-imidazole <=> 1-(5'-Phosphoribosyl)-5-amino-4-imidazolecarboxamide. 1-(5'-Phosphoribosyl)-5-amino-4-(N-succinocarboxamide)-imidazole <=> Fumarate + 1-(5'-Phosphoribosyl)-5-amino-4-imidazolecarboxamide (R04559, EC 4.3.2.2). Catalysed by adenylosuccinate lyase: Cyan8802_2587.
1-(5'-Phosphoribosyl)-5-amino-4-imidazolecarboxamide <=> 1-(5'-Phosphoribosyl)-5-formamido-4-imidazolecarboxamide. 10-Formyltetrahydrofolate + 1-(5'-Phosphoribosyl)-5-amino-4-imidazolecarboxamide <=> Tetrahydrofolate + 1-(5'-Phosphoribosyl)-5-formamido-4-imidazolecarboxamide (R04560, EC 2.1.2.3). Catalysed by phosphoribosylaminoimidazolecarboxamide formyltransferase / IMP cyclohydrolase: Cyan8802_1344.
Chlorophyllide <=> Protochlorophyllide. Chlorophyllide + NADP+ <=> Protochlorophyllide + NADPH + H+ (R03845, EC 1.3.1.33). Catalysed by protochlorophyllide reductase: Cyan8802_3774.
Chlorophyllide <=> Protochlorophyllide. Chlorophyllide + Oxidized ferredoxin + 2 ADP + 2 Orthophosphate <=> Protochlorophyllide + Reduced ferredoxin + 2 ATP + 2 H2O (R06282, EC 1.3.7.7). Catalysed by light-independent protochlorophyllide reductase subunit L: Cyan8802_0819; light-independent protochlorophyllide reductase subunit N: Cyan8802_0817; light-independent protochlorophyllide reductase subunit B: Cyan8802_3204.
Chlorophyllide <=> Chlorophyll a. Chlorophyllide + Phytyl diphosphate <=> Chlorophyll a + Diphosphate (R06284, EC 2.5.1.62). Catalysed by chlorophyll/bacteriochlorophyll a synthase: Cyan8802_1892.
Chlorophyllide b <=> Chlorophyll b. Chlorophyllide b + Phytyl diphosphate <=> Chlorophyll b + Diphosphate (R09067, EC 2.5.1.62). Catalysed by chlorophyll/bacteriochlorophyll a synthase: Cyan8802_1892.
Bacteriochlorophyllide a <=> Geranylgeranyl bacteriochlorophyllide a. Geranylgeranyl diphosphate + Bacteriochlorophyllide a <=> Geranylgeranyl bacteriochlorophyllide a + Diphosphate (R11514, EC 2.5.1.133). Catalysed by chlorophyll/bacteriochlorophyll a synthase: Cyan8802_1892.
Divinyl chlorophyllide a <=> Divinylprotochlorophyllide. Divinyl chlorophyllide a + NADP+ <=> Divinylprotochlorophyllide + NADPH + H+ (R06286, EC 1.3.1.33). Catalysed by protochlorophyllide reductase: Cyan8802_3774.
Diplopterol <=> Squalene. Squalene + H2O <=> Diplopterol (R07323, EC 4.2.1.129). Catalysed by squalene-hopene/tetraprenyl-beta-curcumene cyclase: Cyan8802_3254.
Bacteriochlorophyll a <=> Geranylgeranyl bacteriochlorophyllide a. Bacteriochlorophyll a + 3 NADP+ <=> Geranylgeranyl bacteriochlorophyllide a + 3 NADPH + 3 H+ (R11226, EC 1.3.1.111). Catalysed by geranylgeranyl diphosphate/geranylgeranyl-bacteriochlorophyllide a reductase: Cyan8802_0173.
D-Fructose <=> D-Fructose 6-phosphate. ATP + D-Fructose <=> ADP + D-Fructose 6-phosphate (R00760, EC 2.7.1.4). Catalysed by fructokinase: Cyan8802_1025.
Links UDP-glucose and UDP-6-sulfoquinovose. UDP-glucose + Sulfite <=> UDP-6-sulfoquinovose + H2O (R05775, EC 3.13.1.1). Catalysed by UDP-sulfoquinovose synthase: Cyan8802_0639.
Prephytoene diphosphate <=> all-trans-Phytoene + Diphosphate (R07270, EC 2.5.1.32). Catalysed by 15-cis-phytoene synthase: Cyan8802_0309.
Enzyme N6-(dihydrolipoyl)lysine + NAD+ <=> Enzyme N6-(lipoyl)lysine + NADH + H+ (R07618, EC 1.8.1.4). Catalysed by dihydrolipoyl dehydrogenase: Cyan8802_3968.

Other genes on the map:
Cyan8802_1834: fatty acid/phospholipid synthesis protein PlsX [K03621; EC 2.3.1.274]
Cyan8802_1014: Nitrilase/cyanide hydratase and apolipoprotein N-acyltransferase [K12251; EC 3.5.1.53]
Cyan8802_2295: protein of unknown function DUF1702 [K21161]

Modules complete in this genome:
Lysine biosynthesis, DAP aminotransferase pathway, aspartate => lysine (M00527)
Valine/isoleucine biosynthesis, pyruvate => valine / 2-oxobutanoate => isoleucine (M00019)
Cysteine biosynthesis, serine => cysteine (M00021)
Tryptophan biosynthesis, chorismate => tryptophan (M00023)
C10-C20 isoprenoid biosynthesis, bacteria (M00364)
Threonine biosynthesis, aspartate => homoserine => threonine (M00018)
Heme biosynthesis, plants and bacteria, glutamate => heme (M00121)
C5 isoprenoid biosynthesis, non-mevalonate pathway (M00096)
Lycopene biosynthesis, geranylgeranyl-PP => lycopene (M00097)
Trehalose biosynthesis, D-glucose-1P => trehalose (M00565)
Leucine biosynthesis, 2-oxoisovalerate => 2-oxoisocaproate (M00432)
dTDP-L-Rha biosynthesis, Glc-1P => dTDP-L-Rha (M00793)
Phylloquinone biosynthesis, chorismate (+ phytyl-PP) => phylloquinol (M00932)
Ornithine-ammonia cycle (M00978)
Zeaxanthin biosynthesis, lycopene => beta-carotene => zeaxanthin (M01045)

Related pathways:
Glycolysis / Gluconeogenesis; Citrate cycle (TCA cycle); Pentose phosphate pathway; Ascorbate and aldarate metabolism; Steroid biosynthesis; Ubiquinone and other terpenoid-quinone biosynthesis; Arginine biosynthesis; Purine metabolism; Alanine, aspartate and glutamate metabolism; Glycine, serine and threonine metabolism; Monobactam biosynthesis; Cysteine and methionine metabolism; Valine, leucine and isoleucine degradation; Valine, leucine and isoleucine biosynthesis; Lysine biosynthesis; Carbapenem biosynthesis; Histidine metabolism; Tryptophan metabolism; Phenylalanine, tyrosine and tryptophan biosynthesis; Novobiocin biosynthesis; Phenazine biosynthesis; Phosphonate and phosphinate metabolism; Cyanoamino acid metabolism; Starch and sucrose metabolism; Streptomycin biosynthesis; Polyketide sugar unit biosynthesis; Acarbose and validamycin biosynthesis; Glycerophospholipid metabolism; Glyoxylate and dicarboxylate metabolism; Butanoate metabolism; Riboflavin metabolism; Pantothenate and CoA biosynthesis; Porphyrin metabolism; Terpenoid backbone biosynthesis; Carotenoid biosynthesis; Sesquiterpenoid and triterpenoid biosynthesis; Biosynthesis of various plant secondary metabolites
